One subsystem of 521006.8 (emmamglass/PATHGENN), a genome-scale metabolic model of Neisseria gonorrhoeae NCCP11945: 13 reactions and 15 genes.
The model file names no subsystems; reactions are grouped by the subsystem or pathway that their identifiers have in BiGG, VMH, KEGG or MetaCyc, so a group may be only a fragment of its pathway.
Gene identifiers with a prefix, such as ngo:NGO0390, appear to be sequence matches in KEGG and can belong to other species.

1. Rxnbwi-19.X, EC 2.7.1.23
   ATP + NAD <-> NADP + ADP + H+  (cytosol)
   Genes: ngo:NGO0390

2. Methylitaconate delta2-delta3-isomerase, EC 5.3.3.6
   Methylitaconate <-> Dimethylmaleic acid  (cytosol)
   Genes: tep:TepRe1_0403

3. Atp:Nicotinamide-Nucleotide Adenylyltransferase, Nucleus, EC 2.7.7.1, 2.7.7.18
   Nicotinamide ribonucleotide + ATP <-> NAD + PPi  (cytosol)
   Genes: ngo:NGO2080 or gdj:Gdia_1083

4. Nad(P)(+) Transhydrogenase (B-Specific), EC 1.6.1.1, 1.6.1.2, 1.6.1.3
   NAD + NADPH <-> NADH + NADP  (cytosol)
   Genes: ngk:NGK_1735 or ngo:NGO1472

5. L-Aspartate Oxidase, EC 1.4.3.16
   O2 + L-Aspartate -> H2O2 + Iminoaspartate  (cytosol)
   Genes: ngo:NGO1568

6. Quinolinate Synthase, EC 2.5.1.72
   Iminoaspartate + Glycerone-phosphate -> 2 H2O + Phosphate + H+ + Quinolinate  (cytosol)
   Genes: saga:M5M_19155 or ngk:NGK_1860

7. Nicotinamide ribonucleotide phosphohydrolase, EC 3.1.3.5
   H2O + Nicotinamide ribonucleotide <-> N-Ribosylnicotinamide + Phosphate  (cytosol)
   Genes: hip:CGSHiEE_04680

8. Nicotinamidase, EC 3.5.1.19, 3.5.1.4
   Nicotinamide + H2O <-> Niacin + NH3  (cytosol)
   Genes: ngk:NGK_2318

9. Nicotinate Phosphoribosyltransferase, EC 2.4.2.11
   PPi + Nicotinate ribonucleotide <-> PRPP + Niacin  (cytosol)
   Genes: ngk:NGK_0833

10. Nicotinamide-D-ribonucleotide amidohydrolase, EC 3.5.1.42
   H2O + Nicotinamide ribonucleotide <-> NH3 + Nicotinate ribonucleotide  (cytosol)
   Genes: dal:Dalk_4012 or ngk:NGK_2173

11. Atp:Nicotinamide-Nucleotide Adenylyltransferase, Nucleus, EC 2.7.7.1, 2.7.7.18
   Nicotinate ribonucleotide + ATP -> Deamido-NAD + PPi  (cytosol)
   Genes: ngo:NGO2080 or gdj:Gdia_1083

12. Nad(+) Synthetase, EC 6.3.1.5, 6.3.5.1
   ATP + NH3 + Deamido-NAD -> NAD + PPi + AMP + 2 H+  (cytosol)
   Genes: ngo:NGO0654

13. Nicotinate D-ribonucleotide phosphohydrolase, EC 3.1.3.5
   H2O + Nicotinate ribonucleotide -> Nicotinate D-ribonucleoside + Phosphate  (cytosol)
   Genes: hip:CGSHiEE_04680

Subsystem: Nicotinate and nicotinamide metabolism